One subsystem of AGORA2 Salmonella enterica subsp enterica serovar Montevideo str 19N, a genome-scale metabolic model of Salmonella enterica subsp enterica serovar Montevideo str 19N, version 2.01: 1075 reactions (part 6 of 6).

- ATP [cytosol] + H2O [cytosol] + Zinc [periplasm] → ADP [cytosol] + H+ [cytosol] + phosphate [cytosol] + Zinc [cytosol]. zinc transport via ABC system, periplasmatic (EC 3.6.3.5), no gene assigned.

Subsystem: Transport, periplasmatic